Tyrosine, Tryptophan, and Phenylalanine Metabolism in Geobacter sulfurreducens PCA
Subsystem of iRM588 (opencobra/m_model_collection), a genome-scale metabolic model of Geobacter sulfurreducens PCA. It holds 12 reactions and 18 genes.
The model file names no subsystems; reactions are grouped by the subsystem or pathway that their identifiers have in BiGG, VMH, KEGG or MetaCyc, so a group may be only a fragment of its pathway.

- prpp + anth → ppi + pran in the cytoplasm. Anthranilate phosphoribosyltransferase (EC 2.4.2.18), encoded by GSU2381 or GSU2382.
- 2dda7p → pi + 3dhq in the cytoplasm. 3-dehydroquinate synthase (EC 4.2.3.4), encoded by GSU2025.
- h + 2cpr5p → h2o + 3ig3p + co2 in the cytoplasm. Indole-3-glycerol-phosphate synthase (EC 4.1.1.48), encoded by GSU2380.
- ser-L + 3ig3p → h2o + trp-L + g3p in the cytoplasm. Tryptophan synthase (indoleglycerol phosphate) (EC 4.2.1.20), encoded by GSU2371 or GSU2379.
- akg + phe-L ⇌ glu-L + phpyr in the cytoplasm. Phenylalanine transaminase (EC 2.6.1.1, 2.6.1.5, 2.6.1.57), encoded by GSU1061 or GSU0084 or GSU1242 or GSU2989 or GSU3099.
- akg + tyr-L ⇌ glu-L + 34hpp in the cytoplasm. Tyrosine transaminase (EC 2.6.1.1, 2.6.1.5, 2.6.1.57), encoded by GSU1061 or GSU0084 or GSU1242 or GSU2989 or GSU3099.
- atp + skm → h + skm5p + adp in the cytoplasm. Shikimate kinase (EC 2.7.1.71), encoded by GSU2026.
- pep + skm5p ⇌ pi + 3psme in the cytoplasm. 3-phosphoshikimate 1-carboxyvinyltransferase (EC 2.5.1.19), encoded by GSU2606.
- 3psme → pi + chor in the cytoplasm. Chorismate synthase (EC 4.2.3.5), encoded by GSU2027.
- chor → pphn in the cytoplasm. Chorismate mutase (EC 5.4.99.5), encoded by GSU3142 or GSU1828 or GSU2608.
- nad + pphn → co2 + 34hpp + nadh in the cytoplasm. Prephenate dehydrogenase (EC 1.3.1.12), encoded by GSU2607.
- h + pphn → h2o + co2 + phpyr in the cytoplasm. Prephenate dehydratase (EC 4.2.1.51, 4.2.1.91), encoded by GSU1828 or GSU2608.

Genes: GSU2381, GSU2382, GSU3142, GSU1828, GSU2608, GSU2027, GSU2025, GSU2380, GSU1061, GSU0084, GSU1242, GSU2989, GSU3099, GSU2607, GSU2606, GSU2026, GSU2371, GSU2379